A KEGG organism pathway
Organism: Staphylococcus ratti (Prokaryotes > Bacteria > Bacilli > Staphylococcus) (part 3 of 6)
The steps and any description are KEGG's general ones. This genome's genes are matched to them by orthology.

Reaction sequence 33 (genes listed for only part of it)
1) Acetyl-CoA <=> Malonyl-CoA. ATP + Acetyl-CoA + HCO3- <=> ADP + Orthophosphate + Malonyl-CoA (R00742, EC 6.4.1.2). Catalysed by acetyl-CoA carboxylase, biotin carboxylase subunit: LN051_05410, accC (LN051_05815); acetyl-CoA carboxylase carboxyl transferase subunit alpha: LN051_05010; acetyl-CoA carboxylase carboxyl transferase subunit beta: accD (LN051_05005); acetyl-CoA carboxylase biotin carboxyl carrier protein: LN051_05405, accB (LN051_05810).
2) Malonyl-CoA <=> Malonyl-[acyl-carrier protein]. Malonyl-CoA + Acyl-carrier protein <=> CoA + Malonyl-[acyl-carrier protein] (R01626, EC 2.3.1.39). Catalysed by [acyl-carrier-protein] S-malonyltransferase: fabD (LN051_07120).
3) From the substrate of step 1: Acetyl-CoA <=> Acetyl-[acyl-carrier protein]. Reaction R01624. No gene is listed for this step.
4) Acetyl-[acyl-carrier protein] + Malonyl-[acyl-carrier protein] <=> Acetoacetyl-[acp]. Reaction R04355 (fabF), as in step 1 of reaction sequence 1.
* Alternative to steps 3-4: Acetyl-CoA + Malonyl-[acyl-carrier protein] <=> Acetoacetyl-[acp]. Acetyl-CoA + Malonyl-[acyl-carrier protein] <=> Acetoacetyl-[acp] + CoA + CO2 (R10707, EC 2.3.1.180). Catalysed by 3-oxoacyl-[acyl-carrier-protein] synthase III: LN051_08360.

Reaction sequence 34
1) L-Ornithine <=> L-Glutamate 5-semialdehyde. L-Ornithine + 2-Oxoglutarate <=> L-Glutamate 5-semialdehyde + L-Glutamate (R00667, EC 2.6.1.13). Catalysed by ornithine--oxo-acid transaminase: LN051_08450.
2) L-Glutamate 5-semialdehyde <=> (S)-1-Pyrroline-5-carboxylate. L-Glutamate 5-semialdehyde <=> (S)-1-Pyrroline-5-carboxylate + H2O (R03314). Non-enzymatic.
3) (S)-1-Pyrroline-5-carboxylate <=> L-Proline. L-Proline + NAD+ <=> (S)-1-Pyrroline-5-carboxylate + NADH + H+ (R01248, EC 1.5.1.2). Catalysed by pyrroline-5-carboxylate reductase: proC (LN051_05930). Alternatively: L-Proline + NADP+ <=> (S)-1-Pyrroline-5-carboxylate + NADPH + H+ (R01251, EC 1.5.1.2). Catalysed by pyrroline-5-carboxylate reductase: proC.
4) L-Proline <=> (S)-1-Pyrroline-5-carboxylate. L-Proline + Quinone <=> (S)-1-Pyrroline-5-carboxylate + Hydroquinone (R01253, EC 1.5.5.2). Catalysed by proline dehydrogenase: LN051_04685.

Reaction sequence 35
1) 5-(2-Hydroxyethyl)-4-methylthiazole <=> 4-Methyl-5-(2-phosphooxyethyl)thiazole. ATP + 5-(2-Hydroxyethyl)-4-methylthiazole <=> ADP + 4-Methyl-5-(2-phosphooxyethyl)thiazole (R04448, EC 2.7.1.50). Catalysed by hydroxyethylthiazole kinase: thiM (LN051_03325).
2) New starting compound: 4-Amino-5-hydroxymethyl-2-methylpyrimidine <=> 4-Amino-2-methyl-5-(phosphooxymethyl)pyrimidine. ATP + 4-Amino-5-hydroxymethyl-2-methylpyrimidine <=> ADP + 4-Amino-2-methyl-5-(phosphooxymethyl)pyrimidine (R03471, EC 2.7.1.49). Catalysed by hydroxymethylpyrimidine/phosphomethylpyrimidine kinase: thiD (LN051_03320).
3) 4-Amino-2-methyl-5-(phosphooxymethyl)pyrimidine <=> 4-Amino-5-hydroxymethyl-2-methylpyrimidine diphosphate. ATP + 4-Amino-2-methyl-5-(phosphooxymethyl)pyrimidine <=> ADP + 4-Amino-5-hydroxymethyl-2-methylpyrimidine diphosphate (R04509, EC 2.7.4.7). Catalysed by hydroxymethylpyrimidine/phosphomethylpyrimidine kinase: thiD.
4) 4-Amino-5-hydroxymethyl-2-methylpyrimidine diphosphate + 4-Methyl-5-(2-phosphooxyethyl)thiazole <=> Thiamin monophosphate. 4-Amino-5-hydroxymethyl-2-methylpyrimidine diphosphate + 4-Methyl-5-(2-phosphooxyethyl)thiazole <=> Diphosphate + Thiamin monophosphate (R03223, EC 2.5.1.3). Catalysed by thiamine-phosphate pyrophosphorylase: thiE (LN051_03330).

Reaction sequence 36
1) Dimethylallyl diphosphate + Isopentenyl diphosphate <=> Geranyl diphosphate. Dimethylallyl diphosphate + Isopentenyl diphosphate <=> Diphosphate + Geranyl diphosphate (R01658, EC 2.5.1.1). Catalysed by geranylgeranyl diphosphate synthase, type II: LN051_05840.
2) Geranyl diphosphate + Isopentenyl diphosphate <=> trans,trans-Farnesyl diphosphate. Geranyl diphosphate + Isopentenyl diphosphate <=> Diphosphate + trans,trans-Farnesyl diphosphate (R02003, EC 2.5.1.10). Catalysed by geranylgeranyl diphosphate synthase, type II: LN051_05840.
3) trans,trans-Farnesyl diphosphate + Isopentenyl diphosphate <=> Geranylgeranyl diphosphate. trans,trans-Farnesyl diphosphate + Isopentenyl diphosphate <=> Diphosphate + Geranylgeranyl diphosphate (R02061, EC 2.5.1.29). Catalysed by geranylgeranyl diphosphate synthase, type II: LN051_05840.

Reaction sequence 37
1) alpha-D-Glucose <=> alpha-D-Glucose 6-phosphate. Reaction R01786 (LN051_05725), as in step 1 of reaction sequence 6.
2) alpha-D-Glucose 6-phosphate <=> D-Glucose 1-phosphate. D-Glucose 1-phosphate <=> alpha-D-Glucose 6-phosphate (R00959, EC 5.4.2.2). Catalysed by phosphoglucomutase: LN051_07975.
3) D-Glucose 1-phosphate <=> UDP-glucose. UTP + D-Glucose 1-phosphate <=> Diphosphate + UDP-glucose (R00289, EC 2.7.7.9). Catalysed by UTP--glucose-1-phosphate uridylyltransferase: galU (LN051_01995).

Reaction sequence 38
1) Choline <=> Betaine aldehyde. Choline + Acceptor <=> Betaine aldehyde + Reduced acceptor (R01025, EC 1.1.99.1). Catalysed by choline dehydrogenase: betA (LN051_01190).
2) Betaine aldehyde <=> Betaine. Betaine aldehyde + NAD+ + H2O <=> Betaine + NADH + 2 H+ (R02565, EC 1.2.1.8). Catalysed by betaine-aldehyde dehydrogenase: betB (LN051_01185). Alternatively: Betaine aldehyde + NADP+ + H2O <=> Betaine + NADPH + 2 H+ (R02566, EC 1.2.1.8). Catalysed by betaine-aldehyde dehydrogenase: betB.

Reaction sequence 39
1) Pyruvate + Thiamin diphosphate => 2-(alpha-Hydroxyethyl)thiamine diphosphate. Pyruvate + Thiamin diphosphate <=> 2-(alpha-Hydroxyethyl)thiamine diphosphate + CO2 (R00014, EC 1.2.4.1, 2.2.1.6). Catalysed by pyruvate dehydrogenase E1 component subunit alpha: pdhA (LN051_07730); pyruvate dehydrogenase E1 component subunit beta: LN051_07725; acetolactate synthase I/II/III large subunit: ilvB; acetolactate synthase I/III small subunit: ilvN.
2) 2-(alpha-Hydroxyethyl)thiamine diphosphate + Enzyme N6-(lipoyl)lysine <=> [Dihydrolipoyllysine-residue acetyltransferase] S-acetyldihydrolipoyllysine + Thiamin diphosphate (R03270, EC 1.2.4.1). Catalysed by pyruvate dehydrogenase E1 component subunit alpha: pdhA; pyruvate dehydrogenase E1 component subunit beta: LN051_07725.
3) [Dihydrolipoyllysine-residue acetyltransferase] S-acetyldihydrolipoyllysine => Acetyl-CoA + Enzyme N6-(dihydrolipoyl)lysine. Acetyl-CoA + Enzyme N6-(dihydrolipoyl)lysine <=> CoA + [Dihydrolipoyllysine-residue acetyltransferase] S-acetyldihydrolipoyllysine (R02569, EC 2.3.1.12). Catalysed by pyruvate dehydrogenase E2 component (dihydrolipoyllysine-residue acetyltransferase): LN051_07720.
* Alternative to steps 1-3: Pyruvate <=> Acetyl-CoA. Pyruvate + CoA + NAD+ <=> Acetyl-CoA + CO2 + NADH + H+ (R00209, EC 1.2.1.104). Catalysed by pyruvate dehydrogenase E1 component subunit alpha: pdhA; pyruvate dehydrogenase E1 component subunit beta: LN051_07725; dihydrolipoyl dehydrogenase: lpdA; pyruvate dehydrogenase E2 component (dihydrolipoyllysine-residue acetyltransferase): LN051_07720. Alternatively: 2 Reduced ferredoxin + Acetyl-CoA + CO2 + 2 H+ <=> 2 Oxidized ferredoxin + Pyruvate + CoA (R01196, EC 1.2.7.11). Catalysed by 2-oxoglutarate/2-oxoacid ferredoxin oxidoreductase subunit alpha: LN051_06795; 2-oxoglutarate/2-oxoacid ferredoxin oxidoreductase subunit beta: LN051_06790.
4) Enzyme N6-(dihydrolipoyl)lysine <=> Enzyme N6-(lipoyl)lysine. Reaction R07618 (lpdA), as in step 6 of reaction sequence 2.

Reaction sequence 40
1) Carbamoyl phosphate + L-Ornithine <=> L-Citrulline. Carbamoyl phosphate + L-Ornithine <=> Orthophosphate + L-Citrulline (R01398, EC 2.1.3.3). Catalysed by ornithine carbamoyltransferase: argF (LN051_00445), argF (LN051_00585), argF (LN051_01200).
2) L-Citrulline + L-Aspartate <=> N-(L-Arginino)succinate. ATP + L-Citrulline + L-Aspartate <=> AMP + Diphosphate + N-(L-Arginino)succinate (R01954, EC 6.3.4.5). Catalysed by argininosuccinate synthase: LN051_08425.
3) N-(L-Arginino)succinate <=> L-Arginine + Fumarate. N-(L-Arginino)succinate <=> Fumarate + L-Arginine (R01086, EC 4.3.2.1). Catalysed by argininosuccinate lyase: argH (LN051_08430).

Reaction sequence 41
1) L-Ornithine <=> D-Ornithine (R00672, EC 5.1.1.12). Catalysed by ornithine racemase: LN051_02930.
2) D-Ornithine + Citrate <=> N5-Citryl-D-ornithine. D-Ornithine + Citrate + ATP <=> N5-Citryl-D-ornithine + AMP + Diphosphate (R12353, EC 6.3.2.58). Catalysed by D-ornithine---citrate ligase: LN051_02920.
3) N5-Citryl-D-ornithine + Citrate <=> Staphyloferrin A. N5-Citryl-D-ornithine + Citrate + ATP <=> Staphyloferrin A + AMP + Diphosphate (R12354, EC 6.3.2.57). Catalysed by staphyloferrin A synthase: LN051_02925.

Reaction sequence 42
1) Octanoyl-[acp] <=> [Glycine cleavage system H]-N6-octanoyl-L-lysine. Octanoyl-[acp] + Glycine cleavage system H <=> [Glycine cleavage system H]-N6-octanoyl-L-lysine + Acyl-carrier protein (R12428, EC 2.3.1.181). Catalysed by lipoyl(octanoyl) transferase: LN051_05785.
2) [Glycine cleavage system H]-N6-octanoyl-L-lysine <=> Dihydrolipoylprotein. [Glycine cleavage system H]-N6-octanoyl-L-lysine + [Fe-S] cluster scaffold protein carrying a [4Fe-4S]2+ cluster + 2 S-Adenosyl-L-methionine + 2 Reduced [2Fe-2S] ferredoxin + 8 H+ <=> Dihydrolipoylprotein + [Fe-S] cluster scaffold protein + 2 Hydrogen sulfide + 4 Fe2+ + 2 L-Methionine + 2 5'-Deoxyadenosine + 2 Oxidized [2Fe-2S] ferredoxin (R12424, EC 2.8.1.8). Catalysed by lipoyl synthase: lipA (LN051_08625).
3) Dihydrolipoylprotein <=> Enzyme N6-(dihydrolipoyl)lysine. Dihydrolipoylprotein + Lipoyl-carrier protein E2 <=> Glycine cleavage system H + Enzyme N6-(dihydrolipoyl)lysine (R12432, EC 2.3.1.204). Catalysed by lipoyl-[GcvH]:protein N-lipoyltransferase: LN051_09980.

Reaction sequence 43
1) L-Histidine <=> D-Histidine (R12313, EC 5.1.1.24). Catalysed by histidine racemase: cntK (LN051_10985).
2) D-Histidine <=> (2S)-2-Amino-4-{[(1R)-1-carboxy-2-(1H-imidazol-4-yl)ethyl]amino}butanoate. S-Adenosyl-L-methionine + D-Histidine <=> (2S)-2-Amino-4-{[(1R)-1-carboxy-2-(1H-imidazol-4-yl)ethyl]amino}butanoate + 5'-Methylthioadenosine (R12341, EC 2.5.1.152). Catalysed by histidine 2-aminobutanoyltransferase: cntL (LN051_10980).
3) (2S)-2-Amino-4-{[(1R)-1-carboxy-2-(1H-imidazol-4-yl)ethyl]amino}butanoate <=> Staphylopine. Staphylopine + NADP+ + H2O <=> (2S)-2-Amino-4-{[(1R)-1-carboxy-2-(1H-imidazol-4-yl)ethyl]amino}butanoate + Pyruvate + NADPH + H+ (R12237, EC 1.5.1.52). Catalysed by staphylopine/pseudopaline/yersinopine dehydrogenase: LN051_10975.

Reaction sequence 44
1) L-Serine <=> O-Acetyl-L-serine. L-Serine + Acetyl-CoA <=> O-Acetyl-L-serine + CoA (R00586, EC 2.3.1.30). Catalysed by serine O-acetyltransferase: cysE (LN051_10320).
2) O-Acetyl-L-serine + Hydrogen sulfide <=> L-Cysteine. O-Acetyl-L-serine + Hydrogen sulfide <=> L-Cysteine + Acetate (R00897, EC 2.5.1.47). Catalysed by cysteine synthase: cysK (LN051_10500).

Reaction sequence 45
1) Acetyl-CoA <=> Acetyl phosphate. Acetyl-CoA + Orthophosphate <=> CoA + Acetyl phosphate (R00230, EC 2.3.1.8). Catalysed by phosphate acetyltransferase: pta (LN051_09975).
2) Acetyl phosphate <=> Acetate. ATP + Acetate <=> ADP + Acetyl phosphate (R00315, EC 2.7.2.1). Catalysed by acetate kinase: LN051_04955.

Reaction sequence 46
1) UDP-N-acetyl-alpha-D-glucosamine <=> UDP-N-acetyl-D-mannosamine (R00420, EC 5.1.3.14). Catalysed by UDP-N-acetylglucosamine 2-epimerase (non-hydrolysing): wecB (LN051_03230).
2) UDP-N-acetyl-D-mannosamine <=> UDP-N-acetyl-D-mannosaminouronate. UDP-N-acetyl-D-mannosamine + 2 NAD+ + H2O <=> UDP-N-acetyl-D-mannosaminouronate + 2 NADH + 2 H+ (R03317, EC 1.1.1.336). Catalysed by UDP-N-acetyl-D-mannosaminuronic acid dehydrogenase: LN051_07970.

Reaction sequence 47 (genes listed for only part of it)
1) Acetyl-CoA <=> Pyruvate. Reaction R01196 (LN051_06795, LN051_06790), as in the alternative to steps 1-3 of reaction sequence 39.
2) Pyruvate <=> Phosphoenolpyruvate. ATP + Pyruvate + Orthophosphate <=> AMP + Phosphoenolpyruvate + Diphosphate (R00206, EC 2.7.9.1). Catalysed by pyruvate, orthophosphate dikinase: ppdK (LN051_10810).
3) Phosphoenolpyruvate <=> Oxaloacetate. Reaction R00345. No gene is listed for this step.
* Alternative to steps 2-3: Pyruvate <=> Oxaloacetate. ATP + Pyruvate + HCO3- <=> ADP + Orthophosphate + Oxaloacetate (R00344, EC 6.4.1.1). Catalysed by pyruvate carboxylase: LN051_07625.
4) Oxaloacetate <=> (S)-Malate. Reaction R00342 (mdh), as in step 10 of reaction sequence 2.
5) (S)-Malate <=> Fumarate. Reaction R01082 (fumC), as in step 9 of reaction sequence 2.
6) Fumarate <=> Succinate. Reaction R02164 (sdhA, sdhB, LN051_07505), as in step 8 of reaction sequence 2.
7) Succinate <=> Succinyl-CoA. Reaction R00405 (sucD, sucC), as in step 7 of reaction sequence 2.
8) Succinyl-CoA <=> 2-Oxoglutarate. Reaction R01197 (LN051_06795, LN051_06790), as in the alternative to steps 4-5 of reaction sequence 2.
9) 2-Oxoglutarate <=> Isocitrate. Reaction R00267 (icd), as in step 3 of reaction sequence 2.
10) Isocitrate <=> cis-Aconitate. Reaction R01900 (acnA), as in step 2 of reaction sequence 2.
11) cis-Aconitate <=> Citrate. Reaction R01325 (acnA), as in step 2 of reaction sequence 2.
12) Citrate <=> (3S)-Citryl-CoA. Reaction R01322. No gene is listed for this step.
13) (3S)-Citryl-CoA <=> Oxaloacetate + Acetyl-CoA. Reaction R00354. No gene is listed for this step.

Reaction sequence 48 (genes listed for only part of it)
1) L-Glutamate <=> L-Glutamyl-tRNA(Glu). tRNA(Glu) + L-Glutamate + ATP <=> L-Glutamyl-tRNA(Glu) + Diphosphate + AMP (R05578, EC 6.1.1.24). Catalysed by nondiscriminating glutamyl-tRNA synthetase: gltX (LN051_10325).
2) L-Glutamyl-tRNA(Glu) <=> (S)-4-Amino-5-oxopentanoate. Reaction R04109 (hemA), as in step 1 of reaction sequence 12.
3) (S)-4-Amino-5-oxopentanoate <=> 5-Aminolevulinate. Reaction R02272 (LN051_04025, hemL), as in step 2 of reaction sequence 12.
4) 5-Aminolevulinate <=> Porphobilinogen. Reaction R00036 (hemB), as in step 3 of reaction sequence 12.
5) Porphobilinogen <=> Hydroxymethylbilane. Reaction R00084 (hemC), as in step 4 of reaction sequence 12.
6) Hydroxymethylbilane <=> Uroporphyrinogen III. Reaction R03165 (LN051_05145), as in step 5 of reaction sequence 12.
7) Uroporphyrinogen III <=> Coproporphyrinogen III. Reaction R03197 (hemE), as in step 6 of reaction sequence 12.
8) Coproporphyrinogen III <=> Protoporphyrinogen IX. Reaction R03220 or R06895. No gene is listed for this step.
9) Protoporphyrinogen IX <=> Protoporphyrin. Protoporphyrinogen IX + 3 Oxygen <=> Protoporphyrin + 3 Hydrogen peroxide (R03222, EC 1.3.3.4). Catalysed by protoporphyrinogen/coproporphyrinogen III oxidase: LN051_04395.
10) Protoporphyrin <=> Heme. Protoporphyrin + Fe2+ <=> Heme + 2 H+ (R00310, EC 4.98.1.1). Catalysed by protoporphyrin/coproporphyrin ferrochelatase: hemH.

Reaction sequence 49 (genes listed for only part of it)
1) L-Aspartate <=> 4-Phospho-L-aspartate. Reaction R00480 (LN051_06635), as in step 1 of reaction sequence 7.
2) 4-Phospho-L-aspartate <=> L-Aspartate 4-semialdehyde. Reaction R02291 (LN051_06370), as in step 2 of reaction sequence 7.
3) L-Aspartate 4-semialdehyde <=> (2S,4S)-4-Hydroxy-2,3,4,5-tetrahydrodipicolinate. L-Aspartate 4-semialdehyde + Pyruvate <=> (2S,4S)-4-Hydroxy-2,3,4,5-tetrahydrodipicolinate + H2O (R10147, EC 4.3.3.7). Catalysed by 4-hydroxy-tetrahydrodipicolinate synthase: dapA (LN051_06365).
4) (2S,4S)-4-Hydroxy-2,3,4,5-tetrahydrodipicolinate <=> 2,3,4,5-Tetrahydrodipicolinate. 2,3,4,5-Tetrahydrodipicolinate + NAD+ + H2O <=> (2S,4S)-4-Hydroxy-2,3,4,5-tetrahydrodipicolinate + NADH + H+ (R04198, EC 1.17.1.8). Catalysed by 4-hydroxy-tetrahydrodipicolinate reductase: dapB (LN051_06360). Alternatively: 2,3,4,5-Tetrahydrodipicolinate + NADP+ + H2O <=> (2S,4S)-4-Hydroxy-2,3,4,5-tetrahydrodipicolinate + NADPH + H+ (R04199, EC 1.17.1.8). Catalysed by 4-hydroxy-tetrahydrodipicolinate reductase: dapB.
5) 2,3,4,5-Tetrahydrodipicolinate <=> N-Acetyl-L-2-amino-6-oxopimelate. 2,3,4,5-Tetrahydrodipicolinate + Acetyl-CoA + H2O <=> N-Acetyl-L-2-amino-6-oxopimelate + CoA (R04364, EC 2.3.1.89). Catalysed by tetrahydrodipicolinate N-acetyltransferase: dapD (LN051_06355).
6) N-Acetyl-L-2-amino-6-oxopimelate <=> N6-Acetyl-LL-2,6-diaminoheptanedioate. N6-Acetyl-LL-2,6-diaminoheptanedioate + 2-Oxoglutarate <=> N-Acetyl-L-2-amino-6-oxopimelate + L-Glutamate (R04467, EC 2.6.1.-). Catalysed by aminotransferase: LN051_08005.
7) N6-Acetyl-LL-2,6-diaminoheptanedioate <=> LL-2,6-Diaminoheptanedioate. Reaction R02733. No gene is listed for this step.
8) LL-2,6-Diaminoheptanedioate <=> meso-2,6-Diaminoheptanedioate. Reaction R02735. No gene is listed for this step.
9) meso-2,6-Diaminoheptanedioate <=> L-Lysine. meso-2,6-Diaminoheptanedioate <=> L-Lysine + CO2 (R00451, EC 4.1.1.20). Catalysed by diaminopimelate decarboxylase: lysA (LN051_06340).

Reaction sequence 50 (genes listed for only part of it)
1) Malonyl-[acyl-carrier protein] <=> Malonyl-[acp] methyl ester. Reaction R09543. No gene is listed for this step.
2) Malonyl-[acp] methyl ester <=> 3-Ketoglutaryl-[acp] methyl ester. Malonyl-[acp] methyl ester + Malonyl-[acyl-carrier protein] <=> 3-Ketoglutaryl-[acp] methyl ester + CO2 + Acyl-carrier protein (R10115, EC 2.3.1.179). Catalysed by 3-oxoacyl-[acyl-carrier-protein] synthase II: fabF.
3) 3-Ketoglutaryl-[acp] methyl ester <=> 3-Hydroxyglutaryl-[acp] methyl ester. 3-Ketoglutaryl-[acp] methyl ester + NADPH + H+ <=> 3-Hydroxyglutaryl-[acp] methyl ester + NADP+ (R10116, EC 1.1.1.100). Catalysed by 3-oxoacyl-[acyl-carrier protein] reductase: LN051_06850, fabG.
4) 3-Hydroxyglutaryl-[acp] methyl ester <=> Enoylglutaryl-[acp] methyl ester. 3-Hydroxyglutaryl-[acp] methyl ester <=> Enoylglutaryl-[acp] methyl ester + H2O (R10117, EC 4.2.1.59). Catalysed by 3-hydroxyacyl-[acyl-carrier-protein] dehydratase: fabZ.
5) Enoylglutaryl-[acp] methyl ester <=> Glutaryl-[acp] methyl ester. Enoylglutaryl-[acp] methyl ester + NADPH + H+ <=> Glutaryl-[acp] methyl ester + NADP+ (R10118, EC 1.3.1.10). Catalysed by enoyl-[acyl-carrier protein] reductase I: fabI.
6) Glutaryl-[acp] methyl ester <=> 3-Ketopimeloyl-[acp] methyl ester. Glutaryl-[acp] methyl ester + Malonyl-[acyl-carrier protein] <=> 3-Ketopimeloyl-[acp] methyl ester + CO2 + Acyl-carrier protein (R10119, EC 2.3.1.179). Catalysed by 3-oxoacyl-[acyl-carrier-protein] synthase II: fabF.
7) 3-Ketopimeloyl-[acp] methyl ester <=> 3-Hydroxypimeloyl-[acp] methyl ester. 3-Ketopimeloyl-[acp] methyl ester + NADPH + H+ <=> 3-Hydroxypimeloyl-[acp] methyl ester + NADP+ (R10120, EC 1.1.1.100). Catalysed by 3-oxoacyl-[acyl-carrier protein] reductase: LN051_06850, fabG.
8) 3-Hydroxypimeloyl-[acp] methyl ester <=> Enoylpimeloyl-[acp] methyl ester. 3-Hydroxypimeloyl-[acp] methyl ester <=> Enoylpimeloyl-[acp] methyl ester + H2O (R10121, EC 4.2.1.59). Catalysed by 3-hydroxyacyl-[acyl-carrier-protein] dehydratase: fabZ.
9) Enoylpimeloyl-[acp] methyl ester <=> Pimeloyl-[acyl-carrier protein] methyl ester. Enoylpimeloyl-[acp] methyl ester + NADPH + H+ <=> Pimeloyl-[acyl-carrier protein] methyl ester + NADP+ (R10122, EC 1.3.1.10). Catalysed by enoyl-[acyl-carrier protein] reductase I: fabI.
10) Pimeloyl-[acyl-carrier protein] methyl ester <=> Pimeloyl-[acyl-carrier protein]. Reaction R09725. No gene is listed for this step.

Reaction sequence 51 (genes listed for only part of it)
1) L-Glutamyl-tRNA(Glu) <=> (S)-4-Amino-5-oxopentanoate. Reaction R04109 (hemA), as in step 1 of reaction sequence 12.
2) (S)-4-Amino-5-oxopentanoate <=> 5-Aminolevulinate. Reaction R02272 (LN051_04025, hemL), as in step 2 of reaction sequence 12.
3) 5-Aminolevulinate <=> Porphobilinogen. Reaction R00036 (hemB), as in step 3 of reaction sequence 12.
4) Porphobilinogen <=> Hydroxymethylbilane. Reaction R00084 (hemC), as in step 4 of reaction sequence 12.
5) Hydroxymethylbilane <=> Uroporphyrinogen III. Reaction R03165 (LN051_05145), as in step 5 of reaction sequence 12.
6) Uroporphyrinogen III <=> Precorrin 2. 2 S-Adenosyl-L-methionine + Uroporphyrinogen III <=> 2 S-Adenosyl-L-homocysteine + Precorrin 2 (R03194, EC 2.1.1.107). Catalysed by uroporphyrin-III C-methyltransferase: cobA (LN051_01250), cobA (LN051_01915).
7) Precorrin 2 <=> Sirohydrochlorin. Precorrin 2 + NAD+ <=> Sirohydrochlorin + NADH + H+ (R03947, EC 1.3.1.76). Catalysed by precorrin-2 dehydrogenase: LN051_01900.
8) Sirohydrochlorin <=> Siroheme. Reaction R02864. No gene is listed for this step.

Reaction sequence 52 (genes listed for only part of it)
1) Sulfur-carrier protein <=> Adenylyl-[sulfur-carrier protein]. Sulfur-carrier protein + ATP <=> Adenylyl-[sulfur-carrier protein] + Diphosphate (R07459, EC 2.7.7.73). Catalysed by sulfur carrier protein ThiS adenylyltransferase: LN051_09645.
2) Adenylyl-[sulfur-carrier protein] <=> Thiocarboxy-[sulfur-carrier protein]. [Enzyme]-S-sulfanylcysteine + Adenylyl-[sulfur-carrier protein] + Reduced acceptor <=> AMP + Thiocarboxy-[sulfur-carrier protein] + [Enzyme]-cysteine + Acceptor (R07461, EC 2.8.1.4). Catalysed by tRNA uracil 4-sulfurtransferase: thiI (LN051_04925).
3) New starting compound: Glycine <=> Iminoglycine. Glycine + Oxygen <=> Iminoglycine + Hydrogen peroxide (R07463, EC 1.4.3.19). Catalysed by glycine oxidase: thiO (LN051_11115).
4) 1-Deoxy-D-xylulose 5-phosphate + Iminoglycine + Thiocarboxy-[sulfur-carrier protein] <=> 2-[(2R,5Z)-2-Carboxy-4-methylthiazol-5(2H)-ylidene]ethyl phosphate. 1-Deoxy-D-xylulose 5-phosphate + Iminoglycine + Thiocarboxy-[sulfur-carrier protein] <=> 2-[(2R,5Z)-2-Carboxy-4-methylthiazol-5(2H)-ylidene]ethyl phosphate + Sulfur-carrier protein + 2 H2O (R10247, EC 2.8.1.10). Catalysed by thiazole synthase: LN051_09650.
5) 2-[(2R,5Z)-2-Carboxy-4-methylthiazol-5(2H)-ylidene]ethyl phosphate <=> 2-(2-Carboxy-4-methylthiazol-5-yl)ethyl phosphate (R09977, EC 5.3.99.10). Catalysed by thiazole tautomerase (transcriptional regulator TenI): LN051_09660.
6) New starting compound: Aminoimidazole ribotide <=> 4-Amino-2-methyl-5-(phosphooxymethyl)pyrimidine. Reaction R03472. No gene is listed for this step.
7) 4-Amino-2-methyl-5-(phosphooxymethyl)pyrimidine <=> 4-Amino-5-hydroxymethyl-2-methylpyrimidine diphosphate. Reaction R04509 (thiD), as in step 3 of reaction sequence 35.
8) 4-Amino-5-hydroxymethyl-2-methylpyrimidine diphosphate + 2-(2-Carboxy-4-methylthiazol-5-yl)ethyl phosphate <=> Thiamin monophosphate. 4-Amino-5-hydroxymethyl-2-methylpyrimidine diphosphate + 2-(2-Carboxy-4-methylthiazol-5-yl)ethyl phosphate <=> Thiamin monophosphate + Diphosphate + CO2 (R10712, EC 2.5.1.3). Catalysed by thiamine-phosphate pyrophosphorylase: thiE.
9) Thiamin monophosphate <=> Thiamin diphosphate. Reaction R00617. No gene is listed for this step.

Reaction sequence 53 (genes listed for only part of it)
1) Phosphoenolpyruvate + D-Erythrose 4-phosphate <=> 2-Dehydro-3-deoxy-D-arabino-heptonate 7-phosphate. Phosphoenolpyruvate + D-Erythrose 4-phosphate + H2O <=> 2-Dehydro-3-deoxy-D-arabino-heptonate 7-phosphate + Orthophosphate (R01826, EC 2.5.1.54). Catalysed by 3-deoxy-7-phosphoheptulonate synthase / chorismate mutase: LN051_04825.
2) 2-Dehydro-3-deoxy-D-arabino-heptonate 7-phosphate <=> 3-Dehydroquinate. 2-Dehydro-3-deoxy-D-arabino-heptonate 7-phosphate <=> 3-Dehydroquinate + Orthophosphate (R03083, EC 4.2.3.4). Catalysed by 3-dehydroquinate synthase: aroB (LN051_06070).
3) 3-Dehydroquinate <=> 3-Dehydroshikimate. 3-Dehydroquinate <=> 3-Dehydroshikimate + H2O (R03084, EC 4.2.1.10). Catalysed by 3-dehydroquinate dehydratase I: aroD (LN051_08740).
4) 3-Dehydroshikimate <=> Shikimate. Reaction R02413. No gene is listed for this step.
5) Shikimate <=> Shikimate 3-phosphate. ATP + Shikimate <=> ADP + Shikimate 3-phosphate (R02412, EC 2.7.1.71). Catalysed by shikimate kinase: LN051_05760.
6) Shikimate 3-phosphate <=> 5-O-(1-Carboxyvinyl)-3-phosphoshikimate. Phosphoenolpyruvate + Shikimate 3-phosphate <=> Orthophosphate + 5-O-(1-Carboxyvinyl)-3-phosphoshikimate (R03460, EC 2.5.1.19). Catalysed by 3-phosphoshikimate 1-carboxyvinyltransferase: aroA (LN051_06075).
7) 5-O-(1-Carboxyvinyl)-3-phosphoshikimate <=> Chorismate. 5-O-(1-Carboxyvinyl)-3-phosphoshikimate <=> Chorismate + Orthophosphate (R01714, EC 4.2.3.5). Catalysed by chorismate synthase: aroC (LN051_06065).

Reaction sequence 54
1) L-Glutamine <=> Carbamoyl phosphate. 2 ATP + L-Glutamine + HCO3- + H2O <=> 2 ADP + Orthophosphate + L-Glutamate + Carbamoyl phosphate (R00575, EC 6.3.5.5). Catalysed by carbamoyl-phosphate synthase large subunit: carB (LN051_07280); carbamoyl-phosphate synthase small subunit: LN051_07285.
2) Carbamoyl phosphate <=> N-Carbamoyl-L-aspartate. Carbamoyl phosphate + L-Aspartate <=> Orthophosphate + N-Carbamoyl-L-aspartate (R01397, EC 2.1.3.2). Catalysed by aspartate carbamoyltransferase catalytic subunit: LN051_07295.
3) N-Carbamoyl-L-aspartate <=> (S)-Dihydroorotate. (S)-Dihydroorotate + H2O <=> N-Carbamoyl-L-aspartate (R01993, EC 3.5.2.3). Catalysed by dihydroorotase: LN051_07290.
4) (S)-Dihydroorotate <=> Orotate. (S)-Dihydroorotate + NAD+ <=> Orotate + H+ + NADH (R01869, EC 1.3.1.14). Catalysed by dihydroorotate dehydrogenase electron transfer subunit: LN051_07275; dihydroorotate dehydrogenase (NAD+) catalytic subunit: LN051_07270.
5) Orotate + 5-Phospho-alpha-D-ribose 1-diphosphate <=> Orotidine 5'-phosphate. Orotidine 5'-phosphate + Diphosphate <=> Orotate + 5-Phospho-alpha-D-ribose 1-diphosphate (R01870, EC 2.4.2.10). Catalysed by orotate phosphoribosyltransferase: pyrE (LN051_07260).
6) Orotidine 5'-phosphate <=> UMP. Orotidine 5'-phosphate <=> UMP + CO2 (R00965, EC 4.1.1.23). Catalysed by orotidine-5'-phosphate decarboxylase: pyrF (LN051_07265).

Reaction sequence 55 (genes listed for only part of it)
1) Oxaloacetate + Propanoyl-CoA <=> 2-Methylcitrate. 2-Methylcitrate + CoA <=> Propanoyl-CoA + Oxaloacetate + H2O (R00931, EC 2.3.3.5). Catalysed by 2-methylcitrate synthase: LN051_05025.
2) 2-Methylcitrate <=> 2-Methyl-trans-aconitate. Reaction R11263. No gene is listed for this step.
3) 2-Methyl-trans-aconitate <=> (Z)-But-2-ene-1,2,3-tricarboxylate. Reaction R11264. No gene is listed for this step.
4) (Z)-But-2-ene-1,2,3-tricarboxylate <=> (2S,3R)-3-Hydroxybutane-1,2,3-tricarboxylate. (2S,3R)-3-Hydroxybutane-1,2,3-tricarboxylate <=> (Z)-But-2-ene-1,2,3-tricarboxylate + H2O (R04425, EC 4.2.1.99). Catalysed by aconitate hydratase A / 2-methylisocitrate dehydratase: acnA.
5) (2S,3R)-3-Hydroxybutane-1,2,3-tricarboxylate <=> Succinate. Reaction R00409. No gene is listed for this step.
6) Succinate <=> Fumarate. Reaction R02164 (sdhA, sdhB, LN051_07505), as in step 8 of reaction sequence 2.
7) Fumarate <=> (S)-Malate. Reaction R01082 (fumC), as in step 9 of reaction sequence 2.
8) (S)-Malate <=> Oxaloacetate. Reaction R00342 (mdh), as in step 10 of reaction sequence 2. Alternatively: Reaction R00361 (mqo), as in step 10 of reaction sequence 2.

Reaction sequence 56 (genes listed for only part of it)
1) D-Gluconic acid <=> 2-Dehydro-3-deoxy-D-gluconate. Reaction R01538. No gene is listed for this step.
2) 2-Dehydro-3-deoxy-D-gluconate <=> 2-Dehydro-3-deoxy-6-phospho-D-gluconate. ATP + 2-Dehydro-3-deoxy-D-gluconate <=> ADP + 2-Dehydro-3-deoxy-6-phospho-D-gluconate (R01541, EC 2.7.1.45). Catalysed by 2-dehydro-3-deoxygluconokinase: LN051_00655.
3) 2-Dehydro-3-deoxy-6-phospho-D-gluconate <=> D-Glyceraldehyde 3-phosphate + Pyruvate (R05605, EC 4.1.2.14). Catalysed by 2-dehydro-3-deoxyphosphogluconate aldolase / (4S)-4-hydroxy-2-oxoglutarate aldolase: LN051_00650.
4) D-Glyceraldehyde 3-phosphate <=> 3-Phospho-D-glyceroyl phosphate. Reaction R01061 (gap, LN051_05060), as in step 6 of reaction sequence 6. Alternatively: Reaction R01063 (LN051_05060), as in step 6 of reaction sequence 6.
5) 3-Phospho-D-glyceroyl phosphate <=> 3-Phospho-D-glycerate. Reaction R01512 (LN051_08810), as in step 7 of reaction sequence 6.

Reaction sequence 57 (genes listed for only part of it)
1) L-Methionine <=> S-Adenosyl-L-methionine. Orthophosphate + Diphosphate + S-Adenosyl-L-methionine <=> ATP + L-Methionine + H2O (R00177, EC 2.5.1.6). Catalysed by S-adenosylmethionine synthetase: metK (LN051_04570).
2) S-Adenosyl-L-methionine <=> S-Adenosyl-L-homocysteine. Reaction R10404. No gene is listed for this step.
3) S-Adenosyl-L-homocysteine <=> S-Ribosyl-L-homocysteine. S-Adenosyl-L-homocysteine + H2O <=> S-Ribosyl-L-homocysteine + Adenine (R00194, EC 3.2.2.9). Catalysed by adenosylhomocysteine nucleosidase: LN051_05430.
4) S-Ribosyl-L-homocysteine <=> L-Homocysteine. S-Ribosyl-L-homocysteine <=> (S)-4,5-Dihydroxypentane-2,3-dione + L-Homocysteine (R01291, EC 4.4.1.21). Catalysed by S-ribosylhomocysteine lyase: LN051_03105.
5) L-Homocysteine <=> L-Cystathionine. O-Acetyl-L-serine + L-Homocysteine <=> L-Cystathionine + Acetate (R10305, EC 2.5.1.134). Catalysed by cystathionine beta-synthase (O-acetyl-L-serine): LN051_10785.
6) L-Cystathionine <=> L-Cysteine. L-Cystathionine + H2O <=> L-Cysteine + Ammonia + 2-Oxobutanoate (R01001, EC 4.4.1.1). Catalysed by cystathionine gamma-lyase / homocysteine desulfhydrase: LN051_10780.

Reaction sequence 58 (genes listed for only part of it)
1) UDP <=> dUDP. Reaction R02018 (nrdE, nrdF), as in step 7 of reaction sequence 13.
2) dUDP <=> dUTP. Reaction R02331 (ndk), as in step 8 of reaction sequence 13.
3) dUTP <=> dUMP. Reaction R02100. No gene is listed for this step.
4) dUMP <=> dTMP. dUMP + 5,10-Methylenetetrahydrofolate <=> Dihydrofolate + dTMP (R02101, EC 2.1.1.45). Catalysed by thymidylate synthase: LN051_06215.
5) dTMP <=> dTDP. ATP + dTMP <=> ADP + dTDP (R02094, EC 2.7.4.9). Catalysed by dTMP kinase: tmk (LN051_10655).
6) dTDP <=> dTTP. ATP + dTDP <=> ADP + dTTP (R02093, EC 2.7.4.6). Catalysed by nucleoside-diphosphate kinase: ndk.

Reaction sequence 59 (genes listed for only part of it)
1) D-Glucuronate <=> D-Fructuronate (R01482, EC 5.3.1.12). Catalysed by glucuronate isomerase: uxaC (LN051_00665).
2) D-Fructuronate <=> D-Mannonate. Reaction R02454. No gene is listed for this step.
3) D-Mannonate <=> 2-Dehydro-3-deoxy-D-gluconate. D-Mannonate <=> 2-Dehydro-3-deoxy-D-gluconate + H2O (R05606, EC 4.2.1.8). Catalysed by mannonate dehydratase: uxuA (LN051_00670).
4) 2-Dehydro-3-deoxy-D-gluconate <=> 2-Dehydro-3-deoxy-6-phospho-D-gluconate. Reaction R01541 (LN051_00655), as in step 2 of reaction sequence 56.
5) 2-Dehydro-3-deoxy-6-phospho-D-gluconate <=> Pyruvate + D-Glyceraldehyde 3-phosphate. Reaction R05605 (LN051_00650), as in step 3 of reaction sequence 56.

Reaction sequence 60
1) Chorismate <=> Prephenate (R01715, EC 5.4.99.5). Catalysed by chorismate mutase: LN051_05225; 3-deoxy-7-phosphoheptulonate synthase / chorismate mutase: LN051_04825.
2) Prephenate <=> Phenylpyruvate. Prephenate <=> Phenylpyruvate + H2O + CO2 (R01373, EC 4.2.1.51). Catalysed by prephenate dehydratase: LN051_03760.

The pathway described above: Metabolic pathways - Staphylococcus ratti
KEGG pathway srai01100
